One subsystem of S11_minglc_871_04-11-2021 (andreas-wagner-uzh/community-assembly-2022), a genome-scale metabolic model of an organism or community that the file does not name: 15 reactions.
The model file names no subsystems; reactions are grouped by the subsystem or pathway that their identifiers have in BiGG, VMH, KEGG or MetaCyc, so a group may be only a fragment of its pathway.

- O2 + Catechol => 2-Hydroxymuconic semialdehyde in the cytosol. Catechol:oxygen 2,3-oxidoreductase(decyclizing), no gene assigned.
- O2 + Catechol => cis,cis-Muconate in the cytosol. Catechol:oxygen 1,2-oxidoreductase(decyclizing), no gene assigned.
- cis,cis-Muconate <=> (+)-Muconolactone in the cytosol. 2,5-Dihydro-5-oxofuran-2-acetate lyase (decyclizing), no gene assigned.
- NADH + O2 + H+ + 4hbz => H2O + NAD + CO2 + Quinol in the cytosol. 4-hydroxybenzoate,NADH:oxygen oxidoreductase (1-hydroxylating,, no gene assigned.
- NADH + H+ + Maleylacetate => NAD + 3-Oxoadipate in the cytosol. 3-oxoadipate:NAD+ oxidoreductase, no gene assigned.
- Succinyl-CoA + 3-Oxoadipate => Succinate + oxadpcoa in the cytosol. Succinyl-CoA:3-oxoadipate CoA-transferase, no gene assigned.
- O2 + 23dhb => 3-Carboxy-2-hydroxymuconate semialdehyde in the cytosol. 2,3-Dihydroxybenzoate:oxygen 3,4-oxidoreductase (decyclizing), no gene assigned.
- 2-Hydroxymuconate => 4-Oxalocrotonate in the cytosol. 4-oxalocrotonate tautomerase, no gene assigned.
- H2O + 4-Oxalocrotonate => CO2 + 4h2opntn in the cytosol. rxn02948, no gene assigned.
- ATP + CoA + Benzoate => PPi + AMP + Benzoyl-CoA in the cytosol. Benzoate:CoA ligase (AMP-forming), no gene assigned.
- NADP + 2-Hydroxy-2-hydropyrone-4,6-dicarboxylate => NADPH + H+ + 2-Pyrone-4,6-dicarboxylate in the cytosol. 2-Hydroxy-2-hydropyrone-4,6-dicarboxylate:NADP+ 6-oxidoreductase, no gene assigned.
- H2O + 2-Pyrone-4,6-dicarboxylate => 4-Carboxy-2-hydroxyhexa-2,4-dienedioate in the cytosol. 2-Pyrone-4,6-dicarboxylate lactonohydrolase, no gene assigned.
- H2O + 4-Oxalomesaconate => 4-Carboxy-4-hydroxy-2-oxoadipate in the cytosol. 2-Hydroxy-4-oxobutane-1,2,4-tricarboxylate 2,3-hydro-lyase, no gene assigned.
- 4-Carboxy-4-hydroxy-2-oxoadipate => Pyruvate + Oxaloacetate in the cytosol. 4-Hydroxy-4-carboxymethyl-2-oxoglutarate pyruvate-lyase, no gene assigned.
- NADPH + O2 + H+ + 3-Hydroxybenzoate => H2O + NADP + Protocatechuate in the cytosol. 3-hydroxybenzoate,NADPH:oxygen oxidoreductase (4-hydroxylating), no gene assigned.

Subsystem: Benzoate degradation